iCTB278 (ssbio/c_trachomatis): biotin biosynthesis I
Organism: an organism or community that the file does not name
6 reactions and 4 genes.
The model file names no subsystems; reactions are grouped by the subsystem or pathway that their identifiers have in BiGG, VMH, KEGG or MetaCyc, so a group may be only a fragment of its pathway.

- Malonyl-acyl-carrierprotein- + Malonyl-acp-methyl-ester <-> CO2 + ACP + 3-Ketoglutaryl-ACP-methyl-ester in the cytosol. 3-oxo-glutaryl-[acp] methyl ester synthase, encoded by CTL0139.
- NADPH + H+ + 3-Ketoglutaryl-ACP-methyl-ester <-> NADP + 3-Hydroxyglutaryl-ACP-methyl-ester in the cytosol. 3-oxo-glutaryl-[acp] methyl ester reductase (EC 1.1.1.100), encoded by CTL0489. MetaNetX MNXR113491.
- 3-Hydroxyglutaryl-ACP-methyl-ester -> H2O + Enoylglutaryl-ACP-methyl-esters in the cytosol. RXN-11477 (EC 4.2.1.59), encoded by CTL0794. MetaNetX MNXR102159.
- NADPH + H+ + Enoylglutaryl-ACP-methyl-esters <-> NADP + Glutaryl-ACP-methyl-esters in the cytosol. RXN-11478 (EC 1.3.1.10), encoded by CTL0359.
- NADPH + H+ + 3-Ketopimeloyl-ACP-methyl-esters <-> NADP + 3-hydroxypimeloyl-ACP-methyl-esters in the cytosol. 3-oxo-pimeloyl-[acp] methyl ester reductase (EC 1.1.1.100), encoded by CTL0489. MetaNetX MNXR113493.
- 3-hydroxypimeloyl-ACP-methyl-esters -> H2O + Enoylpimeloyl-ACP-methyl-esters in the cytosol. RXN-11481 (EC 4.2.1.59), encoded by CTL0794. MetaNetX MNXR102206.

Genes: CTL0489, CTL0794, CTL0359, CTL0139